A KEGG organism pathway
Organism: Sulfurimicrobium lacus skT11 (Prokaryotes > Bacteria > Betaproteobacteria > Sulfurimicrobium)
Genes are placed on KEGG's reference pathway by orthology. The organism may not use every step.
Only part of this genome's gene assignments is listed here. (part 2 of 2)

[Further reactions]
4-Phospho-L-aspartate <=> L-Aspartate 4-semialdehyde. L-Aspartate 4-semialdehyde + Orthophosphate + NADP+ <=> 4-Phospho-L-aspartate + NADPH + H+ (R02291, EC 1.2.1.11). Catalysed by aspartate-semialdehyde dehydrogenase: asd (SKTS_13030).
D-Fructose 6-phosphate <=> D-Fructose 1,6-bisphosphate. ATP + D-Fructose 6-phosphate <=> ADP + D-Fructose 1,6-bisphosphate (R00756, EC 2.7.1.11). Catalysed by ATP-dependent phosphofructokinase / diphosphate-dependent phosphofructokinase: pfp (SKTS_11800), pfkA3 (SKTS_13180).
Thiosulfate <=> Sulfate. Thiosulfate + 5 H2O + 8 Ferricytochrome c <=> 2 Sulfate + 8 Ferrocytochrome c + 10 H+ (R10151). Catalysed by L-cysteine S-thiosulfotransferase: soxA (SKTS_04540), SKTS_22750; L-cysteine S-thiosulfotransferase: SKTS_04510; S-sulfosulfanyl-L-cysteine sulfohydrolase: soxB (SKTS_04550); sulfur-oxidizing protein SoxY: soxY_1 (SKTS_04520), soxY_2 (SKTS_22760); sulfur-oxidizing protein SoxZ: soxZ_1 (SKTS_04530), soxZ_2 (SKTS_22770).
(Z)-But-2-ene-1,2,3-tricarboxylate <=> (2S,3R)-3-Hydroxybutane-1,2,3-tricarboxylate. (2S,3R)-3-Hydroxybutane-1,2,3-tricarboxylate <=> (Z)-But-2-ene-1,2,3-tricarboxylate + H2O (R04425, EC 4.2.1.99). Catalysed by aconitate hydratase 2 / 2-methylisocitrate dehydratase: acnB.
Acetylene <=> Ethylene. Acetylene + Reduced ferredoxin + 2 H+ + ATP + H2O <=> Ethylene + Oxidized ferredoxin + ADP + Orthophosphate (R05496, EC 1.18.6.1). Catalysed by nitrogenase molybdenum-iron protein alpha chain: nifD (SKTS_09610); nitrogenase iron protein NifH: nifH (SKTS_09620); nitrogenase molybdenum-iron protein beta chain: nifK (SKTS_09600).
Glycolate <=> Glyoxylate. Glycolate + Oxygen <=> Glyoxylate + Hydrogen peroxide (R00475, EC 1.1.3.15). Catalysed by glycolate dehydrogenase iron-sulfur subunit: SKTS_35080.
Glycolate <=> Glyoxylate. Glycolate + Acceptor <=> Glyoxylate + Reduced acceptor (R00476, EC 1.1.99.14). Catalysed by glycolate dehydrogenase iron-sulfur subunit: SKTS_35080.
Pyruvate <=> Phosphoenolpyruvate. ATP + Pyruvate <=> ADP + Phosphoenolpyruvate (R00200, EC 2.7.1.40). Catalysed by pyruvate kinase: pykA (SKTS_35670).
Pyruvate <=> Acetyl-CoA. Pyruvate + CoA + NAD+ <=> Acetyl-CoA + CO2 + NADH + H+ (R00209, EC 1.2.1.104). Catalysed by pyruvate dehydrogenase E1 component: aceE (SKTS_26730); dihydrolipoyl dehydrogenase: lpdA (SKTS_26710); pyruvate dehydrogenase E2 component (dihydrolipoyllysine-residue acetyltransferase): aceF (SKTS_26720).
Succinate semialdehyde <=> Succinate. Succinate semialdehyde + NAD+ + H2O <=> Succinate + NADH + H+ (R00713, EC 1.2.1.16). Catalysed by succinate-semialdehyde dehydrogenase / glutarate-semialdehyde dehydrogenase: davD.
Succinate semialdehyde <=> Succinate. Succinate semialdehyde + NADP+ + H2O <=> Succinate + NADPH + H+ (R00714, EC 1.2.1.16, 1.2.1.79). Catalysed by succinate-semialdehyde dehydrogenase / glutarate-semialdehyde dehydrogenase: davD.
L-Glutamate <=> L-Glutamine. 2 L-Glutamate + NADP+ <=> L-Glutamine + 2-Oxoglutarate + NADPH + H+ (R00114, EC 1.4.1.13). Catalysed by glutamate synthase (NADPH) large chain: gltB; glutamate synthase (NADPH) small chain: gltD.
2-Oxoglutarate <=> Succinyl-CoA. 2-Oxoglutarate + CoA + NAD+ <=> Succinyl-CoA + CO2 + NADH + H+ (R08549, EC 1.2.1.105). Catalysed by 2-oxoglutarate dehydrogenase E1 component: sucA (SKTS_10410); dihydrolipoyl dehydrogenase: lpdA; 2-oxoglutarate dehydrogenase E2 component (dihydrolipoamide succinyltransferase): sucB (SKTS_10420).
L-Glutamate <=> L-Glutamyl-tRNA(Glu). tRNA(Glu) + L-Glutamate + ATP <=> L-Glutamyl-tRNA(Glu) + Diphosphate + AMP (R05578, EC 6.1.1.17). Catalysed by glutamyl-tRNA synthetase: gltX (SKTS_10110).
L-Glutamyl-tRNA(Glu) <=> (S)-4-Amino-5-oxopentanoate. L-Glutamyl-tRNA(Glu) + NADPH + H+ <=> (S)-4-Amino-5-oxopentanoate + tRNA(Glu) + NADP+ (R04109, EC 1.2.1.70). Catalysed by glutamyl-tRNA reductase: hemA (SKTS_29020).
(S)-4-Amino-5-oxopentanoate <=> 5-Aminolevulinate. 5-Aminolevulinate <=> (S)-4-Amino-5-oxopentanoate (R02272, EC 5.4.3.8). Catalysed by glutamate-1-semialdehyde 2,1-aminomutase: hemL (SKTS_02400).
5-Aminolevulinate <=> Porphobilinogen. 2 5-Aminolevulinate <=> Porphobilinogen + 2 H2O (R00036, EC 4.2.1.24). Catalysed by porphobilinogen synthase: hemB (SKTS_31860).
Porphobilinogen <=> Hydroxymethylbilane. 4 Porphobilinogen + H2O <=> Hydroxymethylbilane + 4 Ammonia (R00084, EC 2.5.1.61). Catalysed by hydroxymethylbilane synthase: hemC (SKTS_34760).
Hydroxymethylbilane <=> Uroporphyrinogen III. Hydroxymethylbilane <=> Uroporphyrinogen III + H2O (R03165, EC 4.2.1.75). Catalysed by uroporphyrinogen-III synthase: hemD (SKTS_34770).
Uroporphyrinogen III <=> Precorrin 2. 2 S-Adenosyl-L-methionine + Uroporphyrinogen III <=> 2 S-Adenosyl-L-homocysteine + Precorrin 2 (R03194, EC 2.1.1.107). Catalysed by uroporphyrin-III C-methyltransferase / precorrin-2 dehydrogenase / sirohydrochlorin ferrochelatase: cysG (SKTS_31770); uroporphyrin-III C-methyltransferase: SKTS_34780.
Precorrin 2 <=> Sirohydrochlorin. Precorrin 2 + NAD+ <=> Sirohydrochlorin + NADH + H+ (R03947, EC 1.3.1.76). Catalysed by uroporphyrin-III C-methyltransferase / precorrin-2 dehydrogenase / sirohydrochlorin ferrochelatase: cysG.
D-Fructose 6-phosphate <=> D-Erythrose 4-phosphate. D-Fructose 6-phosphate + Orthophosphate <=> Acetyl phosphate + D-Erythrose 4-phosphate + H2O (R00761, EC 4.1.2.22). Catalysed by xylulose-5-phosphate/fructose-6-phosphate phosphoketolase: SKTS_29410.
D-Fructose 6-phosphate <=> D-Fructose 1,6-bisphosphate. Diphosphate + D-Fructose 6-phosphate <=> Orthophosphate + D-Fructose 1,6-bisphosphate (R00764, EC 2.7.1.90). Catalysed by ATP-dependent phosphofructokinase / diphosphate-dependent phosphofructokinase: pfp, pfkA3.
D-Ribose 5-phosphate <=> 5-Phospho-alpha-D-ribose 1-diphosphate. ATP + D-Ribose 5-phosphate <=> AMP + 5-Phospho-alpha-D-ribose 1-diphosphate (R01049, EC 2.7.6.1). Catalysed by ribose-phosphate pyrophosphokinase: prs (SKTS_34130).
D-Lysine <=> 6-Amino-2-oxohexanoate. D-Lysine + 2-Oxo acid <=> 6-Amino-2-oxohexanoate + D-Amino acid (R02851, EC 2.6.1.21). Catalysed by D-alanine transaminase: SKTS_00880.
L-Serine <=> O-Acetyl-L-serine. L-Serine + Acetyl-CoA <=> O-Acetyl-L-serine + CoA (R00586, EC 2.3.1.30). Catalysed by serine O-acetyltransferase: cysE (SKTS_15740).
L-Serine <=> 5,10-Methylenetetrahydromethanopterin. L-Serine + 5,6,7,8-Tetrahydromethanopterin <=> 5,10-Methylenetetrahydromethanopterin + Glycine + H2O (R09099, EC 2.1.2.1). Catalysed by glycine hydroxymethyltransferase: glyA1.
2-Phospho-D-glycerate <=> 3-Phospho-D-glycerate (R01518, EC 5.4.2.12). Catalysed by 2,3-bisphosphoglycerate-independent phosphoglycerate mutase: gpmI (SKTS_02640).
alpha-D-Glucose 6-phosphate <=> beta-D-Fructose 6-phosphate (R02740, EC 5.3.1.9). Catalysed by glucose-6-phosphate isomerase: pgi.
4-Hydroxybenzoate <=> Phenol. 4-Hydroxybenzoate <=> Phenol + CO2 (R01238, EC 4.1.1.61). Catalysed by flavin prenyltransferase: ubiX (SKTS_33500).
Formate <=> CO2. Formate + NAD+ <=> H+ + CO2 + NADH (R00519, EC 1.17.1.9). Catalysed by formate dehydrogenase major subunit: fdnG (SKTS_27660); formate dehydrogenase iron-sulfur subunit: fdoH (SKTS_27650); formate dehydrogenase subunit gamma: fdoI (SKTS_27640).
L-Aspartate 4-semialdehyde <=> (2S,4S)-4-Hydroxy-2,3,4,5-tetrahydrodipicolinate. L-Aspartate 4-semialdehyde + Pyruvate <=> (2S,4S)-4-Hydroxy-2,3,4,5-tetrahydrodipicolinate + H2O (R10147, EC 4.3.3.7). Catalysed by 4-hydroxy-tetrahydrodipicolinate synthase: dapA (SKTS_10690).
Sulfite <=> Sulfate. Sulfite + Quinone + H2O <=> Sulfate + Hydroquinone (R11487, EC 1.8.5.6). Catalysed by sulfite dehydrogenase (quinone) subunit SoeB: SKTS_32740; sulfite dehydrogenase (quinone) subunit SoeC: SKTS_32750.
O-Succinyl-L-homoserine + Hydrogen sulfide <=> L-Homocysteine + Succinate (R01288, EC 2.5.1.-). Catalysed by O-succinylhomoserine sulfhydrylase: metZ (SKTS_13150).
Hydrogen sulfide <=> Polysulfide. n Hydrogen sulfide + n Quinone <=> Polysulfide + n Hydroquinone (R10152, EC 1.8.5.4). Catalysed by sulfide:quinone oxidoreductase: sqr (SKTS_07440).
Methanethiol <=> Dimethyl sulfide. S-Adenosyl-L-methionine + Methanethiol <=> S-Adenosyl-L-homocysteine + Dimethyl sulfide (R11546, EC 2.1.1.334). Catalysed by methanethiol S-methyltransferase: SKTS_04810.
Nitrogen <=> Ammonia. 16 ATP + Nitrogen + 8 Reduced ferredoxin + 8 H+ + 16 H2O <=> 16 Orthophosphate + 16 ADP + 8 Oxidized ferredoxin + 2 Ammonia + Hydrogen (R05185, EC 1.18.6.1). Catalysed by nitrogenase molybdenum-iron protein alpha chain: nifD; nitrogenase iron protein NifH: nifH; nitrogenase molybdenum-iron protein beta chain: nifK.
Thiosulfate <=> Hydrogen sulfide. Thiosulfate + Menaquinol <=> Sulfite + Hydrogen sulfide + Menaquinone (R10149, EC 1.8.5.5). Catalysed by thiosulfate reductase / polysulfide reductase chain A: SKTS_23020.
D-Glucose 1-phosphate <=> UDP-glucose. UTP + D-Glucose 1-phosphate <=> Diphosphate + UDP-glucose (R00289, EC 2.7.7.9). Catalysed by UTP--glucose-1-phosphate uridylyltransferase: galU-1_1 (SKTS_21630), galU-1_2 (SKTS_23180).
UDP-glucose <=> UDP-glucuronate. UDP-glucose + H2O + 2 NAD+ <=> UDP-glucuronate + 2 NADH + 2 H+ (R00286, EC 1.1.1.22). Catalysed by UDPglucose 6-dehydrogenase: udg2 (SKTS_07160).
Trithionate <=> HSO3-. Trithionate + HO- + NAD+ + 2 H2O <=> 3 HSO3- + NADH + H+ (R00295, EC 1.8.1.22). Catalysed by dissimilatory sulfite reductase alpha subunit: dsrA-2_1, dsrA-2_2; dissimilatory sulfite reductase beta subunit: dsrB-1; dissimilatory sulfite reductase flavoprotein subunit: SKTS_33590.
D-Fructose 1-phosphate <=> Glycerone phosphate. D-Fructose 1-phosphate <=> Glycerone phosphate + D-Glyceraldehyde (R02568, EC 4.1.2.13). Catalysed by fructose-bisphosphate aldolase, class II: SKTS_05860, fbaB; fructose-bisphosphate aldolase, class I: SKTS_20090.
beta-D-Glucose <=> beta-D-Glucose 6-phosphate. ATP + beta-D-Glucose <=> ADP + beta-D-Glucose 6-phosphate (R01600, EC 2.7.1.2). Catalysed by glucokinase: glk (SKTS_16840).
alpha-D-Glucose <=> alpha-D-Glucose 6-phosphate. ATP + alpha-D-Glucose <=> ADP + alpha-D-Glucose 6-phosphate (R01786, EC 2.7.1.2). Catalysed by glucokinase: glk.
D-Glucose 1-phosphate <=> alpha-D-Glucose 6-phosphate (R00959, EC 5.4.2.2). Catalysed by phosphoglucomutase: SKTS_27860; phosphomannomutase / phosphoglucomutase: pgm (SKTS_11920).
Benzoyl phosphate <=> Benzoate. Benzoyl phosphate + H2O <=> Benzoate + Orthophosphate (R01421, EC 3.6.1.7). Catalysed by acylphosphatase: SKTS_29610.
L-Homoserine <=> O-Phospho-L-homoserine. ATP + L-Homoserine <=> ADP + O-Phospho-L-homoserine (R01771, EC 2.7.1.39). Catalysed by homoserine kinase type II: thrB (SKTS_00210).
O-Phospho-L-homoserine <=> L-Threonine. O-Phospho-L-homoserine + H2O <=> L-Threonine + Orthophosphate (R01466, EC 4.2.3.1). Catalysed by threonine synthase: thrC (SKTS_24340).
L-Homoserine <=> L-Aspartate 4-semialdehyde. L-Homoserine + NAD+ <=> L-Aspartate 4-semialdehyde + NADH + H+ (R01773, EC 1.1.1.3). Catalysed by homoserine dehydrogenase: hom (SKTS_24350).
L-Homoserine <=> L-Aspartate 4-semialdehyde. L-Homoserine + NADP+ <=> L-Aspartate 4-semialdehyde + NADPH + H+ (R01775, EC 1.1.1.3). Catalysed by homoserine dehydrogenase: hom.
L-Homoserine <=> O-Succinyl-L-homoserine. Succinyl-CoA + L-Homoserine <=> CoA + O-Succinyl-L-homoserine (R01777, EC 2.3.1.46). Catalysed by homoserine O-acetyltransferase/O-succinyltransferase: metX (SKTS_35220).
N-Succinyl-LL-2,6-diaminoheptanedioate <=> LL-2,6-Diaminoheptanedioate. N-Succinyl-LL-2,6-diaminoheptanedioate + H2O <=> Succinate + LL-2,6-Diaminoheptanedioate (R02734, EC 3.5.1.18). Catalysed by succinyl-diaminopimelate desuccinylase: dapE (SKTS_21370).
LL-2,6-Diaminoheptanedioate <=> meso-2,6-Diaminoheptanedioate (R02735, EC 5.1.1.7). Catalysed by diaminopimelate epimerase: dapF (SKTS_00780).
meso-2,6-Diaminoheptanedioate <=> L-Lysine. meso-2,6-Diaminoheptanedioate <=> L-Lysine + CO2 (R00451, EC 4.1.1.20). Catalysed by diaminopimelate decarboxylase: lysA (SKTS_05200), SKTS_14600.
L-Fuculose 1-phosphate <=> (S)-Lactaldehyde + Glycerone phosphate. L-Fuculose 1-phosphate <=> Glycerone phosphate + (S)-Lactaldehyde (R02262, EC 4.1.2.17). Catalysed by L-fuculose-phosphate aldolase: SKTS_24680.
O-Phospho-L-serine <=> 3-Phosphonooxypyruvate. O-Phospho-L-serine + 2-Oxoglutarate <=> 3-Phosphonooxypyruvate + L-Glutamate (R04173, EC 2.6.1.52). Catalysed by phosphoserine aminotransferase: serC (SKTS_07280).
2,3,4,5-Tetrahydrodipicolinate <=> (2S,4S)-4-Hydroxy-2,3,4,5-tetrahydrodipicolinate. 2,3,4,5-Tetrahydrodipicolinate + NAD+ + H2O <=> (2S,4S)-4-Hydroxy-2,3,4,5-tetrahydrodipicolinate + NADH + H+ (R04198, EC 1.17.1.8). Catalysed by 4-hydroxy-tetrahydrodipicolinate reductase: dapB (SKTS_32140).
2,3,4,5-Tetrahydrodipicolinate <=> (2S,4S)-4-Hydroxy-2,3,4,5-tetrahydrodipicolinate. 2,3,4,5-Tetrahydrodipicolinate + NADP+ + H2O <=> (2S,4S)-4-Hydroxy-2,3,4,5-tetrahydrodipicolinate + NADPH + H+ (R04199, EC 1.17.1.8). Catalysed by 4-hydroxy-tetrahydrodipicolinate reductase: dapB.
Protoanemonin <=> cis-Acetylacrylate. Protoanemonin + H2O <=> cis-Acetylacrylate (R05510, EC 3.1.1.45). Catalysed by carboxymethylenebutenolidase: SKTS_16670.
2,3,4,5-Tetrahydrodipicolinate <=> N-Succinyl-2-L-amino-6-oxoheptanedioate. Succinyl-CoA + 2,3,4,5-Tetrahydrodipicolinate + H2O <=> CoA + N-Succinyl-2-L-amino-6-oxoheptanedioate (R04365, EC 2.3.1.117). Catalysed by 2,3,4,5-tetrahydropyridine-2,6-dicarboxylate N-succinyltransferase: dapD (SKTS_21460).
N-Succinyl-LL-2,6-diaminoheptanedioate <=> N-Succinyl-2-L-amino-6-oxoheptanedioate. N-Succinyl-LL-2,6-diaminoheptanedioate + 2-Oxoglutarate <=> N-Succinyl-2-L-amino-6-oxoheptanedioate + L-Glutamate (R04475, EC 2.6.1.17). Catalysed by acetylornithine/N-succinyldiaminopimelate aminotransferase: argM (SKTS_08280), argD (SKTS_30260); N-succinyldiaminopimelate aminotransferase: dapC (SKTS_21470).
cis-4-Carboxymethylenebut-2-en-4-olide <=> 2-Maleylacetate. cis-4-Carboxymethylenebut-2-en-4-olide + H2O <=> 2-Maleylacetate (R03893, EC 3.1.1.45). Catalysed by carboxymethylenebutenolidase: SKTS_16670.
Phenylpropanoate <=> cis-3-(Carboxy-ethyl)-3,5-cyclo-hexadiene-1,2-diol. Phenylpropanoate + Oxygen + NADH + H+ <=> cis-3-(Carboxy-ethyl)-3,5-cyclo-hexadiene-1,2-diol + NAD+ (R06782, EC 1.14.12.19). Catalysed by 3-phenylpropionate/trans-cinnamate dioxygenase ferredoxin reductase component: SKTS_27060.
cis-2-Chloro-4-carboxymethylenebut-2-en-1,4-olide <=> 2-Chloromaleylacetate. cis-2-Chloro-4-carboxymethylenebut-2-en-1,4-olide + H2O <=> 2-Chloromaleylacetate (R05511, EC 3.1.1.45). Catalysed by carboxymethylenebutenolidase: SKTS_16670.
trans-4-Carboxymethylenebut-2-en-4-olide <=> 2-Maleylacetate. trans-4-Carboxymethylenebut-2-en-4-olide + H2O <=> 2-Maleylacetate (R06838, EC 3.1.1.45). Catalysed by carboxymethylenebutenolidase: SKTS_16670.
Urea-1-carboxylate <=> CO2. Urea-1-carboxylate + H2O <=> 2 CO2 + 2 Ammonia (R00005, EC 3.5.1.54). Catalysed by allophanate hydrolase: SKTS_01700.
2,5-Dichloro-carboxymethylenebut-2-en-4-olide <=> 2,5-Dichloro-4-oxohex-2-enedioate. 2,5-Dichloro-carboxymethylenebut-2-en-4-olide + H2O <=> 2,5-Dichloro-4-oxohex-2-enedioate (R06835, EC 3.1.1.45). Catalysed by carboxymethylenebutenolidase: SKTS_16670.
Trinitrotoluene <=> 4-Hydroxylamino-2,6-dinitrotoluene. Trinitrotoluene + 2 NADPH + 2 H+ <=> 4-Hydroxylamino-2,6-dinitrotoluene + 2 NADP+ + H2O (R08014, EC 1.-.-.-). Catalysed by N-ethylmaleimide reductase: SKTS_21690.
2,4-Diamino-6-nitrotoluene <=> 2,4-Diamino-6-hydroxylaminotoluene (R08034, EC 1.12.99.6). Catalysed by hydrogenase large subunit: SKTS_34250, hybC (SKTS_34300); hydrogenase small subunit: mbhS2 (SKTS_34220), SKTS_34270; uptake hydrogenase large subunit: SKTS_34340.
2,4-Diamino-6-hydroxylaminotoluene <=> 2,4,6-Triaminotoluene (R08035, EC 1.8.1.22). Catalysed by dissimilatory sulfite reductase alpha subunit: dsrA-2_1, dsrA-2_2; dissimilatory sulfite reductase beta subunit: dsrB-1; dissimilatory sulfite reductase flavoprotein subunit: SKTS_33590.
Trinitrotoluene <=> 4-Hydroxylamino-2,6-dinitrotoluene. Trinitrotoluene + 2 NADH + 2 H+ <=> 4-Hydroxylamino-2,6-dinitrotoluene + 2 NAD+ + H2O (R08017, EC 1.-.-.-). Catalysed by N-ethylmaleimide reductase: SKTS_21690.
Trinitrotoluene <=> 2-Hydroxylamino-4,6-dinitrotoluene. Trinitrotoluene + 2 NADH + 2 H+ <=> 2-Hydroxylamino-4,6-dinitrotoluene + 2 NAD+ + H2O (R08042, EC 1.-.-.-). Catalysed by N-ethylmaleimide reductase: SKTS_21690.
5-Fluoromuconolactone <=> 2-Maleylacetate. 5-Fluoromuconolactone + H2O <=> 2-Maleylacetate + Hydrofluoric acid (R08120, EC 3.1.1.45). Catalysed by carboxymethylenebutenolidase: SKTS_16670.
4-Fluoromuconolactone <=> 2-Maleylacetate. 4-Fluoromuconolactone + H2O <=> 2-Maleylacetate + Hydrofluoric acid (R08121, EC 3.1.1.45). Catalysed by carboxymethylenebutenolidase: SKTS_16670.
2,3,5-Trichlorodienelactone <=> 2,3,5-Trichloromaleylacetate. 2,3,5-Trichlorodienelactone + H2O <=> 2,3,5-Trichloromaleylacetate (R09136, EC 3.1.1.45). Catalysed by carboxymethylenebutenolidase: SKTS_16670.
3-Chloro-2-methyldienelactone <=> 3-Chloro-2-methylmaleylacetate. 3-Chloro-2-methyldienelactone + H2O <=> 3-Chloro-2-methylmaleylacetate (R09220, EC 3.1.1.45). Catalysed by carboxymethylenebutenolidase: SKTS_16670.
2-Chloro-5-methyl-cis-dienelactone <=> 2-Chloro-5-methylmaleylacetate. 2-Chloro-5-methyl-cis-dienelactone + H2O <=> 2-Chloro-5-methylmaleylacetate (R09222, EC 3.1.1.45). Catalysed by carboxymethylenebutenolidase: SKTS_16670.
Oxamate <=> Ammonia + Oxalate. Oxamate + H2O <=> Oxalate + Ammonia (R11617, EC 3.5.1.126). Catalysed by oxamate amidohydrolase: SKTS_29660.
Guanidine <=> Carboxyguanidine. ATP + Guanidine + HCO3- <=> ADP + Orthophosphate + Carboxyguanidine (R13626, EC 6.3.4.26). Catalysed by urea/guanidine carboxylase: SKTS_01690.
Carboxyguanidine <=> Urea-1-carboxylate. Carboxyguanidine + H2O <=> Urea-1-carboxylate + Ammonia (R13628, EC 3.5.1.140). Catalysed by carboxyguanidine deiminase: SKTS_01670; carboxyguanidine deiminase: SKTS_01680.

[Other genes on the map]
fdx (SKTS_15820): ferredoxin, 2Fe-2S [K04755]

The pathway described above: Microbial metabolism in diverse environments - Sulfurimicrobium lacus skT11
KEGG pathway slac01120

[Modules complete in this genome]
Pentose phosphate pathway, oxidative phase, glucose-6P => ribulose-5P (M00006)
Denitrification, nitrate => nitrogen (M00529)
Assimilatory nitrate reduction, nitrate => ammonia (M00531)
Sulfur oxidation, SOX system, thiosulfate => sulfate (M00595)
CAM (Crassulacean acid metabolism), light (M00169)
Nitrogen fixation, nitrogen => ammonia (M00175)

[Related pathways]
Glycolysis / Gluconeogenesis; Citrate cycle (TCA cycle); Pentose phosphate pathway; Fructose and mannose metabolism; Ascorbate and aldarate metabolism; Purine metabolism; Glycine, serine and threonine metabolism; Lysine biosynthesis; Lysine degradation; Tyrosine metabolism; Phenylalanine metabolism; Chlorocyclohexane and chlorobenzene degradation; Benzoate degradation; Fluorobenzoate degradation; Inositol phosphate metabolism; Pyruvate metabolism; Toluene degradation; Aminobenzoate degradation; Glyoxylate and dicarboxylate metabolism; Nitrotoluene degradation; Methane metabolism; Carbon fixation by Calvin cycle; Other carbon fixation pathways; Vitamin B6 metabolism; Nicotinate and nicotinamide metabolism; Atrazine degradation; Nitrogen metabolism; Sulfur metabolism
